Butirosin and neomycin biosynthesis in Bacillus cereus (strain G9842)
Subsystem of Path2Models BMID000000140580, a genome-scale metabolic model of Bacillus cereus (strain G9842). It holds 2 reactions and 3 genes.
The model assigns no subsystems; reactions are grouped by the KEGG pathway of their KEGG reaction, so a group may be only a fragment of its pathway. Arrows are two-way because the pipeline did not curate directions.

- H(+) + beta-D-glucose 6-phosphate(2-) + ADP <=> ATP + D-glucopyranose in the intracellular. ATP:D-glucose 6-phosphotransferase (EC 2.7.1.1, 2.7.1.2), encoded by BCG9842_B0857.
- 2 H(+) + flavin mononucleotide + NADPH <=> FMNH2 + NADP(+) in the intracellular. FMNH2:NADP+ oxidoreductase (EC 1.5.1.-, 1.5.1.29, 1.5.1.38, 1.5.1.39), encoded by MetaCyc_GI5L_1619_MONOMER or MetaCyc_GI5L_5293_MONOMER.

Genes: BCG9842_B0857, MetaCyc_GI5L_1619_MONOMER, MetaCyc_GI5L_5293_MONOMER